Metabolic pathways - Candidatus Nitrosopumilus sediminis (part 1 of 4)
KEGG pathway nir01100
Organism: Candidatus Nitrosopumilus sediminis (Prokaryotes > Archaea > Nitrososphaerota > Nitrosopumilus)
The steps and any description are KEGG's general ones. This genome's genes are matched to them by orthology.
Class: Pathway map

## Valine/isoleucine biosynthesis, pyruvate => valine / 2-oxobutanoate => isoleucine (module M00019, complete in this genome)
1. Pyruvate <=> (S)-2-Acetolactate. (S)-2-Acetolactate + CO2 <=> 2 Pyruvate (R00226, EC 2.2.1.6). Catalysed by acetolactate synthase I/II/III large subunit: NSED_06270; acetolactate synthase I/III small subunit: NSED_06265.
2. (S)-2-Acetolactate <=> 3-Hydroxy-3-methyl-2-oxobutanoic acid (R05071, EC 1.1.1.86). Catalysed by ketol-acid reductoisomerase: NSED_05520.
3. 3-Hydroxy-3-methyl-2-oxobutanoic acid => (R)-2,3-Dihydroxy-3-methylbutanoate. (R)-2,3-Dihydroxy-3-methylbutanoate + NADP+ <=> 3-Hydroxy-3-methyl-2-oxobutanoic acid + NADPH + H+ (R04440, EC 1.1.1.86). Catalysed by ketol-acid reductoisomerase: NSED_05520.
Alternative to steps 2-3: (S)-2-Acetolactate => (R)-2,3-Dihydroxy-3-methylbutanoate. (R)-2,3-Dihydroxy-3-methylbutanoate + NADP+ <=> (S)-2-Acetolactate + NADPH + H+ (R04439, EC 1.1.1.86). Catalysed by ketol-acid reductoisomerase: NSED_05520.
4. (R)-2,3-Dihydroxy-3-methylbutanoate <=> 3-Methyl-2-oxobutanoic acid. (R)-2,3-Dihydroxy-3-methylbutanoate <=> 3-Methyl-2-oxobutanoic acid + H2O (R04441, EC 4.2.1.9). Catalysed by dihydroxy-acid dehydratase: NSED_04970.
5. 3-Methyl-2-oxobutanoic acid <=> L-Valine. L-Valine + 2-Oxoglutarate <=> 3-Methyl-2-oxobutanoic acid + L-Glutamate (R01214, EC 2.6.1.42). Catalysed by branched-chain amino acid aminotransferase: NSED_00435, NSED_01155.
6. New starting compound: 2-Oxobutanoate <=> (S)-2-Aceto-2-hydroxybutanoate. Pyruvate + 2-Oxobutanoate <=> (S)-2-Aceto-2-hydroxybutanoate + CO2 (R08648, EC 2.2.1.6). Catalysed by acetolactate synthase I/II/III large subunit: NSED_06270; acetolactate synthase I/III small subunit: NSED_06265.
7. (S)-2-Aceto-2-hydroxybutanoate <=> (R)-3-Hydroxy-3-methyl-2-oxopentanoate (R05069, EC 1.1.1.86). Catalysed by ketol-acid reductoisomerase: NSED_05520.
8. (R)-3-Hydroxy-3-methyl-2-oxopentanoate => (R)-2,3-Dihydroxy-3-methylpentanoate. (R)-2,3-Dihydroxy-3-methylpentanoate + NADP+ <=> (R)-3-Hydroxy-3-methyl-2-oxopentanoate + NADPH + H+ (R05068, EC 1.1.1.86). Catalysed by ketol-acid reductoisomerase: NSED_05520.
9. (R)-2,3-Dihydroxy-3-methylpentanoate <=> (S)-3-Methyl-2-oxopentanoic acid. (R)-2,3-Dihydroxy-3-methylpentanoate <=> (S)-3-Methyl-2-oxopentanoic acid + H2O (R05070, EC 4.2.1.9). Catalysed by dihydroxy-acid dehydratase: NSED_04970.
10. (S)-3-Methyl-2-oxopentanoic acid <=> L-Isoleucine. L-Isoleucine + 2-Oxoglutarate <=> (S)-3-Methyl-2-oxopentanoic acid + L-Glutamate (R02199, EC 2.6.1.42). Catalysed by branched-chain amino acid aminotransferase: NSED_00435, NSED_01155.

## C5 isoprenoid biosynthesis, mevalonate pathway, archaea (module M00849, complete in this genome)
1. Acetyl-CoA <=> Acetoacetyl-CoA. 2 Acetyl-CoA <=> CoA + Acetoacetyl-CoA (R00238, EC 2.3.1.9). Catalysed by acetyl-CoA C-acetyltransferase: NSED_04630, NSED_08890.
2. Acetoacetyl-CoA + Acetyl-CoA <=> (S)-3-Hydroxy-3-methylglutaryl-CoA. (S)-3-Hydroxy-3-methylglutaryl-CoA + CoA <=> Acetyl-CoA + H2O + Acetoacetyl-CoA (R01978, EC 2.3.3.10). Catalysed by hydroxymethylglutaryl-CoA synthase: NSED_04555.
3. (S)-3-Hydroxy-3-methylglutaryl-CoA => (R)-Mevalonate. (R)-Mevalonate + CoA + 2 NAD+ <=> (S)-3-Hydroxy-3-methylglutaryl-CoA + 2 NADH + 2 H+ (R02081, EC 1.1.1.88). Catalysed by hydroxymethylglutaryl-CoA reductase: NSED_00705.
4. (R)-Mevalonate <=> (R)-5-Phosphomevalonate. ATP + (R)-Mevalonate <=> ADP + (R)-5-Phosphomevalonate (R02245, EC 2.7.1.36). Catalysed by mevalonate kinase: NSED_01520.
5. (R)-5-Phosphomevalonate <=> trans-Anhydromevalonate 5-phosphate. (R)-5-Phosphomevalonate <=> trans-Anhydromevalonate 5-phosphate + H2O (R12894, EC 4.2.1.182). Catalysed by phosphomecalonate degydratase small subunit: NSED_09900; phosphomecalonate degydratase large subunit: NSED_09895.
6. trans-Anhydromevalonate 5-phosphate <=> Isopentenyl phosphate. trans-Anhydromevalonate 5-phosphate <=> Isopentenyl phosphate + CO2 (R12895, EC 4.1.1.126). Catalysed by flavin prenyltransferase: NSED_04290; anhydromevalonate phosphate decarboxylase: NSED_08645.
7. From the product of step 3: (R)-Mevalonate <=> (R)-Mevalonate 3-phosphate. Reaction R10779. No gene is listed for this step.
8. (R)-Mevalonate 3-phosphate <=> (R)-Mevalonate 3,5-bisphosphate. Reaction R10780. No gene is listed for this step.
9. (R)-Mevalonate 3,5-bisphosphate <=> Isopentenyl phosphate. Reaction R10781. No gene is listed for this step.
10. Isopentenyl phosphate <=> Isopentenyl diphosphate. ATP + Isopentenyl phosphate <=> ADP + Isopentenyl diphosphate (R10093, EC 2.7.4.26). Catalysed by isopentenyl phosphate kinase: NSED_01515.
11. Isopentenyl diphosphate <=> Dimethylallyl diphosphate (R01123, EC 5.3.3.2). Catalysed by isopentenyl-diphosphate Delta-isomerase: NSED_01510.

## Threonine biosynthesis, aspartate => homoserine => threonine (module M00018, complete in this genome)
1. L-Aspartate <=> 4-Phospho-L-aspartate. ATP + L-Aspartate <=> ADP + 4-Phospho-L-aspartate (R00480, EC 2.7.2.4). Catalysed by aspartate kinase: NSED_00445, NSED_09340.
2. 4-Phospho-L-aspartate <=> L-Aspartate 4-semialdehyde. L-Aspartate 4-semialdehyde + Orthophosphate + NADP+ <=> 4-Phospho-L-aspartate + NADPH + H+ (R02291, EC 1.2.1.11). Catalysed by aspartate-semialdehyde dehydrogenase: NSED_00570.
3. L-Aspartate 4-semialdehyde <=> L-Homoserine. L-Homoserine + NAD+ <=> L-Aspartate 4-semialdehyde + NADH + H+ (R01773, EC 1.1.1.3). Catalysed by homoserine dehydrogenase: NSED_03605. Alternatively: L-Homoserine + NADP+ <=> L-Aspartate 4-semialdehyde + NADPH + H+ (R01775, EC 1.1.1.3). Catalysed by homoserine dehydrogenase: NSED_03605.
4. L-Homoserine <=> O-Phospho-L-homoserine. ATP + L-Homoserine <=> ADP + O-Phospho-L-homoserine (R01771, EC 2.7.1.39). Catalysed by homoserine kinase: NSED_09830.
5. O-Phospho-L-homoserine <=> L-Threonine. O-Phospho-L-homoserine + H2O <=> L-Threonine + Orthophosphate (R01466, EC 4.2.3.1). Catalysed by threonine synthase: NSED_00760, NSED_04595.

## F420 biosynthesis, archaea (module M00378, complete in this genome)
1. 5-Amino-6-(1-D-ribitylamino)uracil <=> 5-Amino-5-(4-hydroxybenzyl)-6-(D-ribitylimino)-5,6-dihydrouracil. 5-Amino-6-(1-D-ribitylamino)uracil + L-Tyrosine + S-Adenosyl-L-methionine <=> 5-Amino-5-(4-hydroxybenzyl)-6-(D-ribitylimino)-5,6-dihydrouracil + Iminoglycine + L-Methionine + 5'-Deoxyadenosine (R12161, EC 2.5.1.147). Catalysed by 5-amino-6-(D-ribitylamino)uracil---L-tyrosine 4-hydroxyphenyl transferase: NSED_03095.
2. 5-Amino-5-(4-hydroxybenzyl)-6-(D-ribitylimino)-5,6-dihydrouracil <=> 7,8-Didemethyl-8-hydroxy-5-deazariboflavin. 5-Amino-5-(4-hydroxybenzyl)-6-(D-ribitylimino)-5,6-dihydrouracil + S-Adenosyl-L-methionine <=> 7,8-Didemethyl-8-hydroxy-5-deazariboflavin + Ammonia + L-Methionine + 5'-Deoxyadenosine (R12162, EC 4.3.1.32). Catalysed by 7,8-didemethyl-8-hydroxy-5-deazariboflavin synthase: NSED_03100.
3. New starting compound: (2S)-2-Phospholactate <=> (2S)-Lactyl-2-diphospho-5'-guanosine. (2S)-2-Phospholactate + GTP <=> (2S)-Lactyl-2-diphospho-5'-guanosine + Diphosphate (R09397, EC 2.7.7.68). Catalysed by 2-phospho-L-lactate/phosphoenolpyruvate guanylyltransferase: NSED_03220.
4. (2S)-Lactyl-2-diphospho-5'-guanosine + 7,8-Didemethyl-8-hydroxy-5-deazariboflavin <=> Coenzyme F420-0. 7,8-Didemethyl-8-hydroxy-5-deazariboflavin + (2S)-Lactyl-2-diphospho-5'-guanosine <=> Coenzyme F420-0 + GMP (R09398, EC 2.7.8.28). Catalysed by LPPG:FO 2-phospho-L-lactate transferase: NSED_03225.
5. Coenzyme F420-0 <=> Coenzyme F420-1. Coenzyme F420-0 + GTP + L-Glutamate <=> Coenzyme F420-1 + GDP + Orthophosphate (R09399, EC 6.3.2.31). Catalysed by coenzyme F420-0:L-glutamate ligase / coenzyme F420-1:gamma-L-glutamate ligase: NSED_03390.
6. Coenzyme F420-1 <=> Coenzyme F420. Coenzyme F420-1 + GTP + L-Glutamate <=> Coenzyme F420 + GDP + Orthophosphate (R09400, EC 6.3.2.34). Catalysed by coenzyme F420-0:L-glutamate ligase / coenzyme F420-1:gamma-L-glutamate ligase: NSED_03390.

## Lysine biosynthesis, mediated by LysW, 2-aminoadipate => lysine (module M00031, complete in this genome)
1. L-2-Aminoadipate <=> LysW-gamma-L-alpha-aminoadipate. L-2-Aminoadipate + alpha-Aminoadipate carrier protein LysW + ATP <=> LysW-gamma-L-alpha-aminoadipate + ADP + Orthophosphate (R09775, EC 6.3.2.43). Catalysed by [lysine-biosynthesis-protein LysW]---L-2-aminoadipate ligase: NSED_07150, NSED_07185.
2. LysW-gamma-L-alpha-aminoadipate <=> LysW-gamma-L-alpha-aminoadipyl 6-phosphate. LysW-gamma-L-alpha-aminoadipate + ATP <=> LysW-gamma-L-alpha-aminoadipyl 6-phosphate + ADP (R09776, EC 2.7.2.17). Catalysed by [amino group carrier protein]-L-2-aminoadipate/L-glutamate 6-kinase: NSED_07160.
3. LysW-gamma-L-alpha-aminoadipyl 6-phosphate <=> LysW-gamma-L-alpha-aminoadipate 6-semialdehyde. LysW-gamma-L-alpha-aminoadipyl 6-phosphate + NADPH + H+ <=> LysW-gamma-L-alpha-aminoadipate 6-semialdehyde + NADP+ + Orthophosphate (R09777, EC 1.2.1.103). Catalysed by [amino group carrier protein]-6-phospho-L-2-aminoadipate/5-phospho-L-glutamate reductase: argC (NSED_07155).
4. LysW-gamma-L-alpha-aminoadipate 6-semialdehyde <=> LysW-gamma-L-lysine. LysW-gamma-L-alpha-aminoadipate 6-semialdehyde + L-Glutamate <=> LysW-gamma-L-lysine + 2-Oxoglutarate (R09778, EC 2.6.1.118). Catalysed by [amino-group carrier protein]-gamma-(L-lysyl/L-ornithyl)-L-glutamate aminotransferase: NSED_07165.
5. LysW-gamma-L-lysine <=> L-Lysine. LysW-gamma-L-lysine + H2O <=> L-Lysine + alpha-Aminoadipate carrier protein LysW (R09779, EC 3.5.1.130). Catalysed by [amino group carrier protein]-lysine/ornithine hydrolase: NSED_07190.

## Pyrimidine ribonucleotide biosynthesis, UMP => UDP/UTP,CDP/CTP (module M00052, complete in this genome)
1. UMP <=> UDP. ATP + UMP <=> ADP + UDP (R00158, EC 2.7.4.22). Catalysed by uridylate kinase: NSED_09075.
2. UDP <=> UTP. ATP + UDP <=> ADP + UTP (R00156, EC 2.7.4.6). Catalysed by nucleoside-diphosphate kinase: NSED_00965.
3. UTP <=> CTP. ATP + UTP + Ammonia <=> ADP + Orthophosphate + CTP (R00571, EC 6.3.4.2). Catalysed by CTP synthase: pyrG (NSED_05135). Alternatively: ATP + UTP + L-Glutamine + H2O <=> ADP + Orthophosphate + CTP + L-Glutamate (R00573, EC 6.3.4.2). Catalysed by CTP synthase: pyrG.
4. CTP <=> CDP. ATP + CDP <=> ADP + CTP (R00570, EC 2.7.4.6). Catalysed by nucleoside-diphosphate kinase: NSED_00965.

## Ectoine biosynthesis, aspartate => ectoine (module M00033, complete in this genome)
1. L-Aspartate <=> 4-Phospho-L-aspartate. Reaction R00480 (NSED_00445, NSED_09340), as in step 1 of module M00018.
2. 4-Phospho-L-aspartate <=> L-Aspartate 4-semialdehyde. Reaction R02291 (NSED_00570), as in step 2 of module M00018.
3. L-Aspartate 4-semialdehyde <=> L-2,4-Diaminobutanoate. L-Glutamate + L-Aspartate 4-semialdehyde <=> 2-Oxoglutarate + L-2,4-Diaminobutanoate (R06977, EC 2.6.1.76). Catalysed by diaminobutyrate-2-oxoglutarate transaminase: NSED_02000.
4. L-2,4-Diaminobutanoate <=> N(gamma)-Acetyldiaminobutyrate. L-2,4-Diaminobutanoate + Acetyl-CoA <=> N(gamma)-Acetyldiaminobutyrate + CoA (R06978, EC 2.3.1.178). Catalysed by L-2,4-diaminobutyric acid acetyltransferase: NSED_01995.
5. N(gamma)-Acetyldiaminobutyrate <=> Ectoine. N(gamma)-Acetyldiaminobutyrate <=> H2O + Ectoine (R06979, EC 4.2.1.108). Catalysed by L-ectoine synthase: ectC (NSED_02005).

## Citrate cycle, first carbon oxidation, oxaloacetate => 2-oxoglutarate (module M00010, complete in this genome)
1. Oxaloacetate + Acetyl-CoA <=> Citrate. Citrate + CoA <=> Acetyl-CoA + H2O + Oxaloacetate (R00351, EC 2.3.3.1). Catalysed by citrate synthase: NSED_06385.
2. Citrate <=> Isocitrate. Citrate <=> cis-Aconitate + H2O (R01325, EC 4.2.1.3). Catalysed by aconitate hydratase: NSED_08165. Then: Isocitrate <=> cis-Aconitate + H2O (R01900, EC 4.2.1.3). Catalysed by aconitate hydratase: NSED_08165. Alternatively: Citrate <=> Isocitrate (R01324, EC 4.2.1.3). Catalysed by aconitate hydratase: NSED_08165.
3. Isocitrate <=> 2-Oxoglutarate. Isocitrate + NAD+ <=> 2-Oxoglutarate + CO2 + NADH + H+ (R00709, EC 1.1.1.41). Catalysed by isocitrate dehydrogenase (NAD+): NSED_07510.

## Thiamine biosynthesis, archaea, AIR (+ NAD+) => TMP/TPP (module M00896, complete in this genome)
1. Glycine + NAD+ <=> ADP-5-ethyl-4-methylthiazole-2-carboxylate. NAD+ + Glycine + Hydrogen sulfide <=> Nicotinamide + ADP-5-ethyl-4-methylthiazole-2-carboxylate + 3 H2O (R12026, EC 2.4.2.59). Catalysed by sulfide-dependent adenosine diphosphate thiazole synthase: NSED_03435.
2. ADP-5-ethyl-4-methylthiazole-2-carboxylate <=> 2-(2-Carboxy-4-methylthiazol-5-yl)ethyl phosphate. Reaction R10711. No gene is listed for this step.
3. New starting compound: Aminoimidazole ribotide <=> 4-Amino-2-methyl-5-(phosphooxymethyl)pyrimidine. Aminoimidazole ribotide + S-Adenosyl-L-methionine <=> 4-Amino-2-methyl-5-(phosphooxymethyl)pyrimidine + 5'-Deoxyadenosine + L-Methionine + Formate + CO (R03472, EC 4.1.99.17). Catalysed by phosphomethylpyrimidine synthase: NSED_02750.
4. 4-Amino-2-methyl-5-(phosphooxymethyl)pyrimidine <=> 4-Amino-5-hydroxymethyl-2-methylpyrimidine diphosphate. ATP + 4-Amino-2-methyl-5-(phosphooxymethyl)pyrimidine <=> ADP + 4-Amino-5-hydroxymethyl-2-methylpyrimidine diphosphate (R04509, EC 2.7.4.7). Catalysed by hydroxymethylpyrimidine kinase / phosphomethylpyrimidine kinase / thiamine-phosphate diphosphorylase: NSED_02730.
5. 4-Amino-5-hydroxymethyl-2-methylpyrimidine diphosphate + 2-(2-Carboxy-4-methylthiazol-5-yl)ethyl phosphate <=> Thiamin monophosphate. 4-Amino-5-hydroxymethyl-2-methylpyrimidine diphosphate + 2-(2-Carboxy-4-methylthiazol-5-yl)ethyl phosphate <=> Thiamin monophosphate + Diphosphate + CO2 (R10712, EC 2.5.1.3). Catalysed by hydroxymethylpyrimidine kinase / phosphomethylpyrimidine kinase / thiamine-phosphate diphosphorylase: NSED_02730.
6. Thiamin monophosphate <=> Thiamin diphosphate. ATP + Thiamin monophosphate <=> ADP + Thiamin diphosphate (R00617, EC 2.7.4.16). Catalysed by thiamine-monophosphate kinase: NSED_07960.

## Adenine ribonucleotide biosynthesis, IMP => ADP,ATP (module M00049, complete in this genome)
1. IMP <=> N6-(1,2-Dicarboxyethyl)-AMP. GTP + IMP + L-Aspartate <=> GDP + Orthophosphate + N6-(1,2-Dicarboxyethyl)-AMP (R01135, EC 6.3.4.4). Catalysed by adenylosuccinate synthase: NSED_07795.
2. N6-(1,2-Dicarboxyethyl)-AMP <=> AMP. N6-(1,2-Dicarboxyethyl)-AMP <=> Fumarate + AMP (R01083, EC 4.3.2.2). Catalysed by adenylosuccinate lyase: NSED_08020.
3. AMP <=> ADP. ATP + AMP <=> 2 ADP (R00127, EC 2.7.4.3). Catalysed by adenylate kinase: NSED_01950; adenylate kinase: NSED_08440.
4. ADP <=> ATP. ATP + NDP <=> ADP + Nucleoside triphosphate (R00331, EC 2.7.4.6). Catalysed by nucleoside-diphosphate kinase: NSED_00965.

## Assimilatory sulfate reduction, sulfate => H2S (module M00176, complete in this genome)
1. Sulfate <=> Adenylyl sulfate. ATP + Sulfate <=> Diphosphate + Adenylyl sulfate (R00529, EC 2.7.7.4). Catalysed by sulfate adenylyltransferase: NSED_09875.
2. Adenylyl sulfate <=> 3'-Phosphoadenylyl sulfate. ATP + Adenylyl sulfate <=> ADP + 3'-Phosphoadenylyl sulfate (R00509, EC 2.7.1.25). Catalysed by adenylylsulfate kinase: NSED_09755.
3. 3'-Phosphoadenylyl sulfate <=> Sulfite. Thioredoxin + 3'-Phosphoadenylyl sulfate <=> Thioredoxin disulfide + Sulfite + Adenosine 3',5'-bisphosphate (R02021, EC 1.8.4.8). Catalysed by phosphoadenosine phosphosulfate reductase: NSED_09870.
4. Sulfite <=> Hydrogen sulfide. Hydrogen sulfide + 6 Oxidized ferredoxin + 3 H2O <=> Sulfite + 6 Reduced ferredoxin + 6 H+ (R00859, EC 1.8.7.1). Catalysed by sulfite reductase (ferredoxin): NSED_03430.

## Leucine biosynthesis, 2-oxoisovalerate => 2-oxoisocaproate (module M00432, complete in this genome)
1. 3-Methyl-2-oxobutanoic acid + Acetyl-CoA <=> alpha-Isopropylmalate. alpha-Isopropylmalate + CoA <=> Acetyl-CoA + 3-Methyl-2-oxobutanoic acid + H2O (R01213, EC 2.3.3.13). Catalysed by 2-isopropylmalate synthase: NSED_06260.
2. alpha-Isopropylmalate => (2R,3S)-3-Isopropylmalate. alpha-Isopropylmalate <=> 2-Isopropylmaleate + H2O (R03968, EC 4.2.1.33). Catalysed by 3-isopropylmalate/(R)-2-methylmalate dehydratase large subunit: NSED_02185, NSED_02195; 3-isopropylmalate/(R)-2-methylmalate dehydratase small subunit: NSED_02190, NSED_02200. Then: (2R,3S)-3-Isopropylmalate <=> 2-Isopropylmaleate + H2O (R04001, EC 4.2.1.33). Catalysed by 3-isopropylmalate/(R)-2-methylmalate dehydratase large subunit: NSED_02185, NSED_02195; 3-isopropylmalate/(R)-2-methylmalate dehydratase small subunit: NSED_02190, NSED_02200.
3. (2R,3S)-3-Isopropylmalate <=> 4-Methyl-2-oxopentanoate. (2R,3S)-3-Isopropylmalate + NAD+ <=> (2S)-2-Isopropyl-3-oxosuccinate + NADH + H+ (R04426, EC 1.1.1.85). Catalysed by 3-isopropylmalate dehydrogenase: NSED_06255. Then: 4-Methyl-2-oxopentanoate + CO2 <=> (2S)-2-Isopropyl-3-oxosuccinate (R01652). Non-enzymatic.

## dTDP-L-Rha biosynthesis, Glc-1P => dTDP-L-Rha (module M00793, complete in this genome)
1. D-Glucose 1-phosphate <=> dTDP-glucose. dTTP + D-Glucose 1-phosphate <=> Diphosphate + dTDP-glucose (R02328, EC 2.7.7.24). Catalysed by glucose-1-phosphate thymidylyltransferase: NSED_08565, NSED_08570.
2. dTDP-glucose <=> dTDP-4-oxo-6-deoxy-D-glucose. dTDP-glucose <=> dTDP-4-oxo-6-deoxy-D-glucose + H2O (R06513, EC 4.2.1.46). Catalysed by dTDP-glucose 4,6-dehydratase: NSED_08580.
3. dTDP-4-oxo-6-deoxy-D-glucose <=> dTDP-4-dehydro-beta-L-rhamnose (R06514, EC 5.1.3.13). Catalysed by dTDP-4-dehydrorhamnose 3,5-epimerase: NSED_08585, NSED_10015.
4. dTDP-4-dehydro-beta-L-rhamnose <=> dTDP-L-rhamnose. dTDP-L-rhamnose + NADP+ <=> dTDP-4-dehydro-beta-L-rhamnose + NADPH + H+ (R02777, EC 1.1.1.133). Catalysed by dTDP-4-dehydrorhamnose reductase: NSED_08575.

## C10-C20 isoprenoid biosynthesis, bacteria (module M00364, complete in this genome)
1. Dimethylallyl diphosphate + Isopentenyl diphosphate <=> Geranyl diphosphate. Dimethylallyl diphosphate + Isopentenyl diphosphate <=> Diphosphate + Geranyl diphosphate (R01658, EC 2.5.1.1). Catalysed by geranylgeranyl diphosphate synthase, type I: NSED_01505.
2. Geranyl diphosphate + Isopentenyl diphosphate <=> trans,trans-Farnesyl diphosphate. Geranyl diphosphate + Isopentenyl diphosphate <=> Diphosphate + trans,trans-Farnesyl diphosphate (R02003, EC 2.5.1.10). Catalysed by geranylgeranyl diphosphate synthase, type I: NSED_01505.
3. trans,trans-Farnesyl diphosphate + Isopentenyl diphosphate <=> Geranylgeranyl diphosphate. trans,trans-Farnesyl diphosphate + Isopentenyl diphosphate <=> Diphosphate + Geranylgeranyl diphosphate (R02061, EC 2.5.1.29). Catalysed by geranylgeranyl diphosphate synthase, type I: NSED_01505.

## GDP-Man biosynthesis, Fru-6P => GDP-Man (module M01000, complete in this genome)
1. D-Fructose 6-phosphate <=> D-Mannose 6-phosphate. D-Mannose 6-phosphate <=> D-Fructose 6-phosphate (R00772, EC 5.3.1.8). Catalysed by glucose/mannose-6-phosphate isomerase: NSED_00490.
2. D-Mannose 6-phosphate <=> D-Mannose 1-phosphate (R01818, EC 5.4.2.8). Catalysed by phosphomannomutase / phosphoglucomutase: NSED_00945.
3. D-Mannose 1-phosphate <=> GDP-mannose. GTP + D-Mannose 1-phosphate <=> Diphosphate + GDP-mannose (R00885, EC 2.7.7.13). Catalysed by mannose-1-phosphate guanylyltransferase: NSED_02205, NSED_02725.

## Proline degradation, proline => glutamate (module M00970, complete in this genome)
1. L-Proline <=> (S)-1-Pyrroline-5-carboxylate. L-Proline + Quinone <=> (S)-1-Pyrroline-5-carboxylate + Hydroquinone (R01253, EC 1.5.5.2). Catalysed by proline dehydrogenase: NSED_08125.
2. (S)-1-Pyrroline-5-carboxylate <=> L-Glutamate 5-semialdehyde. L-Glutamate 5-semialdehyde <=> (S)-1-Pyrroline-5-carboxylate + H2O (R03314). Non-enzymatic.
3. L-Glutamate 5-semialdehyde <=> L-Glutamate. L-Glutamate 5-semialdehyde + NADP+ + H2O <=> L-Glutamate + NADPH + H+ (R13148, EC 1.2.1.88). Catalysed by 1-pyrroline-5-carboxylate dehydrogenase: NSED_08130.

## Cobalamin biosynthesis, anaerobic, uroporphyrinogen III => sirohydrochlorin => cobyrinate a,c-diamide (module M00924, partly present)
1. Uroporphyrinogen III <=> Precorrin 2. 2 S-Adenosyl-L-methionine + Uroporphyrinogen III <=> 2 S-Adenosyl-L-homocysteine + Precorrin 2 (R03194, EC 2.1.1.107). Catalysed by uroporphyrin-III C-methyltransferase: NSED_02465.
2. Precorrin 2 <=> Sirohydrochlorin. Precorrin 2 + NAD+ <=> Sirohydrochlorin + NADH + H+ (R03947, EC 1.3.1.76). Catalysed by precorrin-2 dehydrogenase: NSED_02565.
3. Sirohydrochlorin <=> Cobalt-sirohydrochlorin. Sirohydrochlorin + Cobalt ion <=> Cobalt-sirohydrochlorin + 2 H+ (R05807, EC 4.99.1.3). Catalysed by sirohydrochlorin cobaltochelatase: NSED_00100.
4. Cobalt-sirohydrochlorin <=> Cobalt-factor III. Cobalt-sirohydrochlorin + S-Adenosyl-L-methionine <=> Cobalt-factor III + S-Adenosyl-L-homocysteine (R05808, EC 2.1.1.151). Catalysed by precorrin-2/cobalt-factor-2 C20-methyltransferase: NSED_09920.
5. Cobalt-factor III <=> Cobalt-precorrin 4. S-Adenosyl-L-methionine + Cobalt-factor III + Reduced acceptor <=> S-Adenosyl-L-homocysteine + Cobalt-precorrin 4 + Acceptor (R11580, EC 2.1.1.272). Catalysed by precorrin-3B C17-methyltransferase / cobalt-factor III methyltransferase: NSED_09330.
6. Cobalt-precorrin 4 <=> Cobalt-precorrin 5A. Cobalt-precorrin 4 + S-Adenosyl-L-methionine <=> Cobalt-precorrin 5A + S-Adenosyl-L-homocysteine (R05810, EC 2.1.1.271). Catalysed by precorrin-4/cobalt-precorrin-4 C11-methyltransferase: NSED_09925.
7. Cobalt-precorrin 5A <=> Cobalt-precorrin 5B. Cobalt-precorrin 5A + H2O <=> Cobalt-precorrin 5B + Acetaldehyde (R07772, EC 3.7.1.12). Catalysed by cobalt-precorrin 5A hydrolase: NSED_00105.
8. Cobalt-precorrin 5B <=> Cobalt-precorrin 6. Cobalt-precorrin 5B + S-Adenosyl-L-methionine <=> Cobalt-precorrin 6 + S-Adenosyl-L-homocysteine (R07773, EC 2.1.1.195). Catalysed by cobalt-precorrin-5B (C1)-methyltransferase: NSED_00110.
9. Cobalt-precorrin 6 <=> Cobalt-dihydro-precorrin 6. Reaction R05812. No gene is listed for this step.
10. Cobalt-dihydro-precorrin 6 <=> Cobalt-precorrin 7. Cobalt-dihydro-precorrin 6 + S-Adenosyl-L-methionine <=> Cobalt-precorrin 7 + S-Adenosyl-L-homocysteine + CO2 (R07774, EC 2.1.1.196). Catalysed by cobalt-precorrin-6B (C15)-methyltransferase: NSED_09915.
11. Cobalt-precorrin 7 <=> Cobalt-precorrin 8. Cobalt-precorrin 7 + S-Adenosyl-L-methionine <=> Cobalt-precorrin 8 + S-Adenosyl-L-homocysteine (R07775, EC 2.1.1.289). Catalysed by cobalt-precorrin-7 (C5)-methyltransferase: NSED_09660.
12. Cobalt-precorrin 8 <=> Cobyrinate (R05814, EC 5.4.99.60). Catalysed by precorrin-8X/cobalt-precorrin-8 methylmutase: NSED_00095.
13. Cobyrinate <=> Cob(II)yrinate a,c diamide. Cobyrinate + 2 L-Glutamine + 2 ATP + 2 H2O <=> Cob(II)yrinate a,c diamide + 2 L-Glutamate + 2 ADP + 2 Orthophosphate (R05815, EC 6.3.5.11). Catalysed by cobyrinic acid a,c-diamide synthase: NSED_00090.

## De novo purine biosynthesis, PRPP + glutamine => IMP (module M00048, partly present)
1. 5-Phospho-alpha-D-ribose 1-diphosphate + L-Glutamine <=> 5-Phosphoribosylamine. 5-Phosphoribosylamine + Diphosphate + L-Glutamate <=> L-Glutamine + 5-Phospho-alpha-D-ribose 1-diphosphate + H2O (R01072, EC 2.4.2.14). Catalysed by amidophosphoribosyltransferase: NSED_04335.
2. 5-Phosphoribosylamine <=> 5'-Phosphoribosylglycinamide. ATP + 5-Phosphoribosylamine + Glycine <=> ADP + Orthophosphate + 5'-Phosphoribosylglycinamide (R04144, EC 6.3.4.13). Catalysed by phosphoribosylamine---glycine ligase: NSED_06485.
3. 5'-Phosphoribosylglycinamide <=> 5'-Phosphoribosyl-N-formylglycinamide. 10-Formyltetrahydrofolate + 5'-Phosphoribosylglycinamide <=> Tetrahydrofolate + 5'-Phosphoribosyl-N-formylglycinamide (R04325, EC 2.1.2.2). Catalysed by phosphoribosylglycinamide formyltransferase 1: NSED_06460.
4. 5'-Phosphoribosyl-N-formylglycinamide <=> 2-(Formamido)-N1-(5'-phosphoribosyl)acetamidine. ATP + 5'-Phosphoribosyl-N-formylglycinamide + L-Glutamine + H2O <=> ADP + Orthophosphate + 2-(Formamido)-N1-(5'-phosphoribosyl)acetamidine + L-Glutamate (R04463, EC 6.3.5.3). Catalysed by phosphoribosylformylglycinamidine synthase subunit PurS: NSED_04315; phosphoribosylformylglycinamidine synthase subunit PurQ / glutaminase: NSED_04320; phosphoribosylformylglycinamidine synthase subunit PurL: NSED_04325.
5. 2-(Formamido)-N1-(5'-phosphoribosyl)acetamidine <=> Aminoimidazole ribotide. ATP + 2-(Formamido)-N1-(5'-phosphoribosyl)acetamidine <=> ADP + Orthophosphate + Aminoimidazole ribotide (R04208, EC 6.3.3.1). Catalysed by phosphoribosylformylglycinamidine cyclo-ligase: NSED_03060.
6. Aminoimidazole ribotide <=> 5-Carboxyamino-1-(5-phospho-D-ribosyl)imidazole. ATP + Aminoimidazole ribotide + HCO3- <=> ADP + Orthophosphate + 5-Carboxyamino-1-(5-phospho-D-ribosyl)imidazole (R07404, EC 6.3.4.18). Catalysed by 5-(carboxyamino)imidazole ribonucleotide synthase: NSED_04665.
7. 5-Carboxyamino-1-(5-phospho-D-ribosyl)imidazole <=> 1-(5-Phospho-D-ribosyl)-5-amino-4-imidazolecarboxylate (R07405, EC 5.4.99.18). Catalysed by 5-(carboxyamino)imidazole ribonucleotide mutase: NSED_04670.
8. 1-(5-Phospho-D-ribosyl)-5-amino-4-imidazolecarboxylate <=> 1-(5'-Phosphoribosyl)-5-amino-4-(N-succinocarboxamide)-imidazole. ATP + 1-(5-Phospho-D-ribosyl)-5-amino-4-imidazolecarboxylate + L-Aspartate <=> ADP + Orthophosphate + 1-(5'-Phosphoribosyl)-5-amino-4-(N-succinocarboxamide)-imidazole (R04591, EC 6.3.2.6). Catalysed by phosphoribosylaminoimidazole-succinocarboxamide synthase: NSED_04355.
9. 1-(5'-Phosphoribosyl)-5-amino-4-(N-succinocarboxamide)-imidazole <=> 1-(5'-Phosphoribosyl)-5-amino-4-imidazolecarboxamide. 1-(5'-Phosphoribosyl)-5-amino-4-(N-succinocarboxamide)-imidazole <=> Fumarate + 1-(5'-Phosphoribosyl)-5-amino-4-imidazolecarboxamide (R04559, EC 4.3.2.2). Catalysed by adenylosuccinate lyase: NSED_08020.
10. 1-(5'-Phosphoribosyl)-5-amino-4-imidazolecarboxamide <=> 1-(5'-Phosphoribosyl)-5-formamido-4-imidazolecarboxamide. Formate + ATP + 1-(5'-Phosphoribosyl)-5-amino-4-imidazolecarboxamide <=> ADP + Orthophosphate + 1-(5'-Phosphoribosyl)-5-formamido-4-imidazolecarboxamide (R06975, EC 6.3.4.23). Catalysed by 5-formaminoimidazole-4-carboxamide-1-(beta)-D-ribofuranosyl 5'-monophosphate synthetase: NSED_04285, purP (NSED_04890).
11. 1-(5'-Phosphoribosyl)-5-formamido-4-imidazolecarboxamide <=> IMP. Reaction R01127. No gene is listed for this step.

## Citrate cycle (TCA cycle, Krebs cycle) (module M00009, partly present)
1. Acetyl-CoA + Oxaloacetate <=> Citrate. Reaction R00351 (NSED_06385), as in step 1 of module M00010.
2. Citrate <=> Isocitrate. Reaction R01325 (NSED_08165), as in step 2 of module M00010. Then: Reaction R01900 (NSED_08165), as in step 2 of module M00010. Alternatively: Reaction R01324 (NSED_08165), as in step 2 of module M00010.
3. Isocitrate <=> 2-Oxoglutarate. Reaction R00709 (NSED_07510), as in step 3 of module M00010.
4. 2-Oxoglutarate + Enzyme N6-(lipoyl)lysine => [Dihydrolipoyllysine-residue succinyltransferase] S-succinyldihydrolipoyllysine. Reaction R00621 then R03316 or R01700. No gene is listed for this step.
5. [Dihydrolipoyllysine-residue succinyltransferase] S-succinyldihydrolipoyllysine => Succinyl-CoA + Enzyme N6-(dihydrolipoyl)lysine. Reaction R02570. No gene is listed for this step.
6. Enzyme N6-(dihydrolipoyl)lysine <=> Enzyme N6-(lipoyl)lysine. Reaction R07618. No gene is listed for this step.
Alternative to steps 4-5: 2-Oxoglutarate <=> Succinyl-CoA. 2 Reduced ferredoxin + Succinyl-CoA + CO2 + 2 H+ <=> 2 Oxidized ferredoxin + 2-Oxoglutarate + CoA (R01197, EC 1.2.7.11, 1.2.7.3). Catalysed by 2-oxoglutarate/2-oxoacid ferredoxin oxidoreductase subunit alpha: NSED_02150; 2-oxoglutarate/2-oxoacid ferredoxin oxidoreductase subunit beta: NSED_02155.
7. Succinyl-CoA <=> Succinate. ATP + Succinate + CoA <=> ADP + Orthophosphate + Succinyl-CoA (R00405, EC 6.2.1.5). Catalysed by succinyl-CoA synthetase alpha subunit: NSED_06510; succinyl-CoA synthetase beta subunit: NSED_06505.
8. Succinate <=> Fumarate. Quinone + Succinate <=> Hydroquinone + Fumarate (R02164, EC 1.3.5.1). Catalysed by succinate dehydrogenase flavoprotein subunit: NSED_01190; succinate dehydrogenase iron-sulfur subunit: NSED_01205; succinate dehydrogenase cytochrome b subunit: NSED_01195; succinate dehydrogenase membrane anchor subunit: NSED_01200.
9. Fumarate <=> (S)-Malate. Reaction R01082. No gene is listed for this step.
10. (S)-Malate <=> Oxaloacetate. (S)-Malate + NAD+ <=> Oxaloacetate + NADH + H+ (R00342, EC 1.1.1.37). Catalysed by malate dehydrogenase: NSED_01625, NSED_03450.

## Histidine biosynthesis, PRPP => histidine (module M00026, partly present)
1. 5-Phospho-alpha-D-ribose 1-diphosphate <=> 1-(5-Phospho-D-ribosyl)-ATP. 1-(5-Phospho-D-ribosyl)-ATP + Diphosphate <=> ATP + 5-Phospho-alpha-D-ribose 1-diphosphate (R01071, EC 2.4.2.17). Catalysed by ATP phosphoribosyltransferase: NSED_00710.
2. 1-(5-Phospho-D-ribosyl)-ATP <=> Phosphoribosyl-AMP. Reaction R04035. No gene is listed for this step.
